# Cardiolipin Biosynthesis CL(18:2(9Z,12Z)/18:4(6Z,9Z,12Z,15Z)/18:2(9Z,12Z)/22:6(4Z,7Z,10Z,13Z,16Z,19Z)) (SMP0657753)

Organism: Rattus norvegicus
Category: Metabolite Pathway / Metabolic

## Description
Cardiolipin (CL) is an important component of the inner mitochondrial membrane where it constitutes about 20% of the total lipid composition. It is essential for the optimal function of numerous enzymes that are involved in mitochondrial energy metabolism (Wikipedia). Cardiolipin biosynthesis occurs mainly in the mitochondria, but there also exists an alternative synthesis route for CDP-diacylglycerol that takes place in the endoplasmic reticulum. This second route may supplement this pathway. All membrane-localized enzymes are coloured dark green in the image. First, dihydroxyacetone phosphate (or glycerone phosphate) from glycolysis is used by the cytosolic enzyme glycerol-3-phosphate dehydrogenase [NAD(+)] to synthesize sn-glycerol 3-phosphate. Second, the mitochondrial outer membrane enzyme glycerol-3-phosphate acyltransferase esterifies an acyl-group to the sn-1 position of sn-glycerol 3-phosphate to form 1-acyl-sn-glycerol 3-phosphate (lysophosphatidic acid or LPA). Third, the enzyme 1-acyl-sn-glycerol-3-phosphate acyltransferase converts LPA into phosphatidic acid (PA or 1,2-diacyl-sn-glycerol 3-phosphate) by esterifying an acyl-group to the sn-2 position of the glycerol backbone. PA is then transferred to the inner mitochondrial membrane to continue cardiolipin synthesis. Fourth, magnesium-dependent phosphatidate cytidylyltransferase catalyzes the conversion of PA into CDP-diacylglycerol. Fifth, CDP-diacylglycerol--glycerol-3-phosphate 3-phosphatidyltransferase synthesizes phosphatidylglycerophosphate (PGP). Sixth, phosphatidylglycerophosphatase and protein-tyrosine phosphatase dephosphorylates PGP to form phosphatidylglycerol (PG). Last, cardiolipin synthase catalyzes the synthesis of cardiolipin by transferring a phosphatidyl group from a second CDP-diacylglycerol to PG. It requires a divalent metal cation cofactor.

## References
PMID 15057822, PMID 22673903, PMID 15489334, PMID 15632090